Mus musculus (SchroederLabWSU/ecMMU1868-TPS): Oxidative phosphorylation
Organism: Mus musculus
39 reactions and 102 genes.

1. ATP synthase (four protons for one ATP) (ATPS4mi_EXP_1)
   Adenosine Diphosphate [mitochondrion] + 4 Proton [inner mitochondrial compartment] + Orthophosphate [mitochondrion] → Adenosine Triphosphate [mitochondrion] + Water [mitochondrion] + 3 Proton [mitochondrion]
   Genes: Atp5pb and Atp5mc1 and Atp5pf and Atp5me and Nsf and Atp5mg and Atp5mf and Atp5pd

2. ATP synthase (four protons for one ATP) (ATPS4mi_EXP_2)
   Adenosine Diphosphate [mitochondrion] + 4 Proton [inner mitochondrial compartment] + Orthophosphate [mitochondrion] → Adenosine Triphosphate [mitochondrion] + Water [mitochondrion] + 3 Proton [mitochondrion]
   Genes: Atp5pb and Atp5pf and Atp5me and Nsf and Atp5mc3 and Atp5mg and Atp5mf and Atp5pd

3. ATP synthase (four protons for one ATP) (ATPS4mi_EXP_3)
   Adenosine Diphosphate [mitochondrion] + 4 Proton [inner mitochondrial compartment] + Orthophosphate [mitochondrion] → Adenosine Triphosphate [mitochondrion] + Water [mitochondrion] + 3 Proton [mitochondrion]
   Genes: Atp5pb and Atp5pf and Atp5me and Nsf and Atp5mg and Atp5mf and Atp5mc2 and Atp5pd and Atp5f1a and Atp5f1b and Atp5f1c and Atp5f1d and Atp5f1e and Dmac2l and Atp5po

4. Complex II reaction for respiratory chain (FADH2ETC_EXP_1)
   Flavin Adenine Dinucleotide Reduced + Ubiquinone-10 → Flavin Adenine Dinucleotide Oxidized + Ubiquinol-10  (mitochondrion)
   Genes: Etfdh and Etfb and Etfa

5. Complex II reaction for respiratory chain (FADH2ETC_EXP_2)
   Flavin Adenine Dinucleotide Reduced + Ubiquinone-10 → Flavin Adenine Dinucleotide Oxidized + Ubiquinol-10  (mitochondrion)
   Genes: Etfb and Etfa

6. Glycerol 3 phosphate dehydrogenase  FAD   mitochondrial (G3PDm), EC 1.1.5.3, 1.1.99.5
   Flavin Adenine Dinucleotide Oxidized + Glycerol 3-Phosphate → Dihydroxyacetone Phosphate + Flavin Adenine Dinucleotide Reduced  (mitochondrion)

7. NADH2 u10mi (NADH2_u10mi_EXP_1)
   5 Proton [mitochondrion] + Nicotinamide Adenine Dinucleotide - Reduced [mitochondrion] + Ubiquinone-10 [mitochondrion] → 4 Proton [inner mitochondrial compartment] + Nicotinamide Adenine Dinucleotide [mitochondrion] + Ubiquinol-10 [mitochondrion]
   Genes: Ndufb9 and Ndufs2 and Ndufs1 and Ndufa6 and Ndufa12 and Ndufb3 and Ndufb4

8. NADH2 u10mi (NADH2_u10mi_EXP_10)
   5 Proton [mitochondrion] + Nicotinamide Adenine Dinucleotide - Reduced [mitochondrion] + Ubiquinone-10 [mitochondrion] → 4 Proton [inner mitochondrial compartment] + Nicotinamide Adenine Dinucleotide [mitochondrion] + Ubiquinol-10 [mitochondrion]
   Genes: Ndufb9 and Ndufs2 and Ndufs1 and Ndufa6 and Ndufa12 and Ndufb3 and Ndufb4

9. NADH2 u10mi (NADH2_u10mi_EXP_11)
   5 Proton [mitochondrion] + Nicotinamide Adenine Dinucleotide - Reduced [mitochondrion] + Ubiquinone-10 [mitochondrion] → 4 Proton [inner mitochondrial compartment] + Nicotinamide Adenine Dinucleotide [mitochondrion] + Ubiquinol-10 [mitochondrion]
   Genes: Ndufb4c

10. NADH2 u10mi (NADH2_u10mi_EXP_12)
   5 Proton [mitochondrion] + Nicotinamide Adenine Dinucleotide - Reduced [mitochondrion] + Ubiquinone-10 [mitochondrion] → 4 Proton [inner mitochondrial compartment] + Nicotinamide Adenine Dinucleotide [mitochondrion] + Ubiquinol-10 [mitochondrion]
   Genes: Ndufb4b and Ndufs6 and Ndufc2 and Ndufa3 and Ndufs7 and Ndufa1 and Ndufs8 and Ndufc1 and Ndufa10 and Ndufs5 and mt-Nd3 and Ndufb10 and Ndufs3 and Tusc3 and mt-Nd6 and Ndufb6 and mt-Nd4l and Ndufb1 and Ndufa7 and Ndufv1 and Ndufa5 and mt-Nd4 and Coxfa4 and Ndufa13 and Ndufb8 and Ndufa9 and Ndufb5 and Ndufa11 and Ndufs4 and Ndufb7 and mt-Nd2 and Ndufa2 and Ndufa8 and Ndufb2 and Ndufab1 and mt-Nd1 and Ndufv3 and Ndufv2 and mt-Nd5

11. NADH2 u10mi (NADH2_u10mi_EXP_13)
   5 Proton [mitochondrion] + Nicotinamide Adenine Dinucleotide - Reduced [mitochondrion] + Ubiquinone-10 [mitochondrion] → 4 Proton [inner mitochondrial compartment] + Nicotinamide Adenine Dinucleotide [mitochondrion] + Ubiquinol-10 [mitochondrion]
   Genes: Ndufb9 and Ndufs2 and Ndufs1 and Ndufa12 and Ndufa6 and Ndufb3 and Ndufb4

12. NADH2 u10mi (NADH2_u10mi_EXP_14)
   5 Proton [mitochondrion] + Nicotinamide Adenine Dinucleotide - Reduced [mitochondrion] + Ubiquinone-10 [mitochondrion] → 4 Proton [inner mitochondrial compartment] + Nicotinamide Adenine Dinucleotide [mitochondrion] + Ubiquinol-10 [mitochondrion]
   Genes: Ndufb4c

13. NADH2 u10mi (NADH2_u10mi_EXP_15)
   5 Proton [mitochondrion] + Nicotinamide Adenine Dinucleotide - Reduced [mitochondrion] + Ubiquinone-10 [mitochondrion] → 4 Proton [inner mitochondrial compartment] + Nicotinamide Adenine Dinucleotide [mitochondrion] + Ubiquinol-10 [mitochondrion]
   Genes: Ndufb4b and Ndufs6 and Ndufa3 and Ndufc2 and Ndufa1 and Ndufs7 and Ndufs8 and Ndufc1 and Ndufv3 and Ndufa10 and Ndufs5 and Ndufb10 and mt-Nd3 and Ndufs3 and Tusc3 and mt-Nd6 and mt-Nd4l and Ndufb6 and Ndufb1 and Ndufa7 and Ndufv1 and Ndufa5 and mt-Nd4 and Coxfa4 and Ndufa13 and Ndufb8 and Ndufa9 and Ndufa11 and Ndufb5 and Ndufs4 and Ndufb7 and mt-Nd2 and Ndufa2 and Ndufa8 and Ndufb2 and Ndufab1 and mt-Nd1 and mt-Nd5 and Ndufv2

14. NADH2 u10mi (NADH2_u10mi_EXP_16)
   5 Proton [mitochondrion] + Nicotinamide Adenine Dinucleotide - Reduced [mitochondrion] + Ubiquinone-10 [mitochondrion] → 4 Proton [inner mitochondrial compartment] + Nicotinamide Adenine Dinucleotide [mitochondrion] + Ubiquinol-10 [mitochondrion]
   Genes: Ndufb9 and Ndufs2 and Ndufs1 and Ndufa12 and Ndufa6 and Ndufb3 and Ndufb4

15. NADH2 u10mi (NADH2_u10mi_EXP_17)
   5 Proton [mitochondrion] + Nicotinamide Adenine Dinucleotide - Reduced [mitochondrion] + Ubiquinone-10 [mitochondrion] → 4 Proton [inner mitochondrial compartment] + Nicotinamide Adenine Dinucleotide [mitochondrion] + Ubiquinol-10 [mitochondrion]
   Genes: Ndufb4c

16. NADH2 u10mi (NADH2_u10mi_EXP_18)
   5 Proton [mitochondrion] + Nicotinamide Adenine Dinucleotide - Reduced [mitochondrion] + Ubiquinone-10 [mitochondrion] → 4 Proton [inner mitochondrial compartment] + Nicotinamide Adenine Dinucleotide [mitochondrion] + Ubiquinol-10 [mitochondrion]
   Genes: Ndufb4b and Ndufs6 and Ndufa3 and Ndufc2 and Ndufs7 and Ndufa1 and Ndufs8 and Ndufb6 and Ndufc1 and Ndufv3 and Ndufa10 and Ndufs5 and mt-Nd3 and Ndufb10 and Ndufs3 and Tusc3 and mt-Nd6 and mt-Nd4l and Ndufb1 and Ndufa7 and Ndufv1 and Ndufa5 and mt-Nd4 and Coxfa4 and Ndufa13 and Ndufb8 and Ndufa9 and Ndufa11 and Ndufb5 and Ndufs4 and Ndufb7 and mt-Nd2 and Ndufa2 and Ndufa8 and Ndufb2 and mt-Nd1 and Ndufab1 and Ndufv2 and mt-Nd5

17. NADH2 u10mi (NADH2_u10mi_EXP_19)
   5 Proton [mitochondrion] + Nicotinamide Adenine Dinucleotide - Reduced [mitochondrion] + Ubiquinone-10 [mitochondrion] → 4 Proton [inner mitochondrial compartment] + Nicotinamide Adenine Dinucleotide [mitochondrion] + Ubiquinol-10 [mitochondrion]
   Genes: Ndufb9 and Ndufs2 and Ndufs1 and Ndufa6 and Ndufa12 and Ndufb3 and Ndufb4

18. NADH2 u10mi (NADH2_u10mi_EXP_2)
   5 Proton [mitochondrion] + Nicotinamide Adenine Dinucleotide - Reduced [mitochondrion] + Ubiquinone-10 [mitochondrion] → 4 Proton [inner mitochondrial compartment] + Nicotinamide Adenine Dinucleotide [mitochondrion] + Ubiquinol-10 [mitochondrion]
   Genes: Ndufb4c

19. NADH2 u10mi (NADH2_u10mi_EXP_20)
   5 Proton [mitochondrion] + Nicotinamide Adenine Dinucleotide - Reduced [mitochondrion] + Ubiquinone-10 [mitochondrion] → 4 Proton [inner mitochondrial compartment] + Nicotinamide Adenine Dinucleotide [mitochondrion] + Ubiquinol-10 [mitochondrion]
   Genes: Ndufb4c

20. NADH2 u10mi (NADH2_u10mi_EXP_21)
   5 Proton [mitochondrion] + Nicotinamide Adenine Dinucleotide - Reduced [mitochondrion] + Ubiquinone-10 [mitochondrion] → 4 Proton [inner mitochondrial compartment] + Nicotinamide Adenine Dinucleotide [mitochondrion] + Ubiquinol-10 [mitochondrion]
   Genes: Ndufb4b and Ndufs6 and Ndufc2 and Ndufa3 and Ndufa1 and Ndufs7 and Ndufs8 and Tusc3 and Ndufc1 and Ndufa10 and Ndufs5 and mt-Nd3 and Ndufb10 and Ndufs3 and mt-Nd6 and Ndufb6 and mt-Nd4l and Ndufb1 and Ndufa7 and Ndufv1 and Ndufa5 and mt-Nd4 and Coxfa4 and Ndufa13 and Ndufb8 and Ndufa9 and Ndufb5 and Ndufa11 and Ndufs4 and Ndufb7 and mt-Nd2 and Ndufa2 and Ndufa8 and Ndufb2 and mt-Nd1 and Ndufv3 and Ndufab1 and mt-Nd5 and Ndufv2

21. NADH2 u10mi (NADH2_u10mi_EXP_22)
   5 Proton [mitochondrion] + Nicotinamide Adenine Dinucleotide - Reduced [mitochondrion] + Ubiquinone-10 [mitochondrion] → 4 Proton [inner mitochondrial compartment] + Nicotinamide Adenine Dinucleotide [mitochondrion] + Ubiquinol-10 [mitochondrion]
   Genes: Ndufb9 and Ndufs2 and Ndufs1 and Ndufa6 and Ndufa12 and Ndufb3 and Ndufb4

22. NADH2 u10mi (NADH2_u10mi_EXP_23)
   5 Proton [mitochondrion] + Nicotinamide Adenine Dinucleotide - Reduced [mitochondrion] + Ubiquinone-10 [mitochondrion] → 4 Proton [inner mitochondrial compartment] + Nicotinamide Adenine Dinucleotide [mitochondrion] + Ubiquinol-10 [mitochondrion]
   Genes: Ndufb4c

23. NADH2 u10mi (NADH2_u10mi_EXP_24)
   5 Proton [mitochondrion] + Nicotinamide Adenine Dinucleotide - Reduced [mitochondrion] + Ubiquinone-10 [mitochondrion] → 4 Proton [inner mitochondrial compartment] + Nicotinamide Adenine Dinucleotide [mitochondrion] + Ubiquinol-10 [mitochondrion]
   Genes: Ndufb4b and Ndufs6 and Ndufc2 and Ndufa3 and Ndufs7 and Ndufa1 and Ndufs8 and Tusc3 and Ndufb6 and Ndufc1 and Ndufv3 and Ndufa10 and Ndufs5 and mt-Nd3 and Ndufb10 and Ndufs3 and mt-Nd6 and mt-Nd4l and Ndufb1 and Ndufa7 and Ndufa5 and Ndufv1 and mt-Nd4 and Coxfa4 and Ndufa13 and Ndufb8 and Ndufa9 and Ndufb5 and Ndufa11 and Ndufs4 and Ndufb7 and mt-Nd2 and Ndufa2 and Ndufa8 and Ndufb2 and Ndufab1 and mt-Nd1 and mt-Nd5 and Ndufv2 and Ndufb11

24. NADH2 u10mi (NADH2_u10mi_EXP_3)
   5 Proton [mitochondrion] + Nicotinamide Adenine Dinucleotide - Reduced [mitochondrion] + Ubiquinone-10 [mitochondrion] → 4 Proton [inner mitochondrial compartment] + Nicotinamide Adenine Dinucleotide [mitochondrion] + Ubiquinol-10 [mitochondrion]
   Genes: Ndufb4b and Ndufs6 and Ndufc2 and Ndufa3 and Ndufa1 and Ndufs7 and Ndufs8 and Ndufb6 and Ndufc1 and Ndufa10 and Ndufs5 and Ndufb10 and mt-Nd3 and Tusc3 and Ndufs3 and mt-Nd6 and mt-Nd4l and Ndufb1 and Ndufa7 and Ndufv1 and Ndufa5 and mt-Nd4 and Coxfa4 and Ndufa13 and Ndufb8 and Ndufa9 and Ndufa11 and Ndufb5 and Ndufs4 and Ndufb7 and mt-Nd2 and Ndufa2 and Ndufa8 and Ndufb2 and mt-Nd1 and Ndufv3 and Ndufab1 and Ndufv2 and mt-Nd5

25. NADH2 u10mi (NADH2_u10mi_EXP_4)
   5 Proton [mitochondrion] + Nicotinamide Adenine Dinucleotide - Reduced [mitochondrion] + Ubiquinone-10 [mitochondrion] → 4 Proton [inner mitochondrial compartment] + Nicotinamide Adenine Dinucleotide [mitochondrion] + Ubiquinol-10 [mitochondrion]
   Genes: Ndufb9 and Ndufs2 and Ndufs1 and Ndufa12 and Ndufa6 and Ndufb3 and Ndufb4

26. NADH2 u10mi (NADH2_u10mi_EXP_5)
   5 Proton [mitochondrion] + Nicotinamide Adenine Dinucleotide - Reduced [mitochondrion] + Ubiquinone-10 [mitochondrion] → 4 Proton [inner mitochondrial compartment] + Nicotinamide Adenine Dinucleotide [mitochondrion] + Ubiquinol-10 [mitochondrion]
   Genes: Ndufb4c

27. NADH2 u10mi (NADH2_u10mi_EXP_6)
   5 Proton [mitochondrion] + Nicotinamide Adenine Dinucleotide - Reduced [mitochondrion] + Ubiquinone-10 [mitochondrion] → 4 Proton [inner mitochondrial compartment] + Nicotinamide Adenine Dinucleotide [mitochondrion] + Ubiquinol-10 [mitochondrion]
   Genes: Ndufb4b and Ndufs6 and Ndufa3 and Ndufc2 and Ndufa1 and Ndufs7 and Ndufs8 and Tusc3 and Ndufc1 and Ndufv3 and Ndufa10 and Ndufs5 and Ndufb10 and mt-Nd3 and Ndufs3 and mt-Nd6 and Ndufb6 and mt-Nd4l and Ndufb1 and Ndufa7 and Ndufa5 and Ndufv1 and mt-Nd4 and Coxfa4 and Ndufa13 and Ndufb8 and Ndufa9 and Ndufa11 and Ndufb5 and Ndufs4 and mt-Nd2 and Ndufb7 and Ndufa2 and Ndufa8 and Ndufb2 and Ndufab1 and mt-Nd1 and mt-Nd5 and Ndufv2

28. NADH2 u10mi (NADH2_u10mi_EXP_7)
   5 Proton [mitochondrion] + Nicotinamide Adenine Dinucleotide - Reduced [mitochondrion] + Ubiquinone-10 [mitochondrion] → 4 Proton [inner mitochondrial compartment] + Nicotinamide Adenine Dinucleotide [mitochondrion] + Ubiquinol-10 [mitochondrion]
   Genes: Ndufb9 and Ndufs2 and Ndufs1 and Ndufa12 and Ndufa6 and Ndufb3 and Ndufb4

29. NADH2 u10mi (NADH2_u10mi_EXP_8)
   5 Proton [mitochondrion] + Nicotinamide Adenine Dinucleotide - Reduced [mitochondrion] + Ubiquinone-10 [mitochondrion] → 4 Proton [inner mitochondrial compartment] + Nicotinamide Adenine Dinucleotide [mitochondrion] + Ubiquinol-10 [mitochondrion]
   Genes: Ndufb4c

30. NADH2 u10mi (NADH2_u10mi_EXP_9)
   5 Proton [mitochondrion] + Nicotinamide Adenine Dinucleotide - Reduced [mitochondrion] + Ubiquinone-10 [mitochondrion] → 4 Proton [inner mitochondrial compartment] + Nicotinamide Adenine Dinucleotide [mitochondrion] + Ubiquinol-10 [mitochondrion]
   Genes: Ndufb4b and Ndufs6 and Ndufc2 and Ndufa3 and Ndufs7 and Ndufa1 and Ndufs8 and Tusc3 and Ndufb6 and Ndufc1 and Ndufa10 and Ndufs5 and Ndufb10 and mt-Nd3 and Ndufs3 and mt-Nd6 and mt-Nd4l and Ndufb1 and Ndufa7 and Ndufa5 and Ndufv1 and mt-Nd4 and Coxfa4 and Ndufa13 and Ndufb8 and Ndufa9 and Ndufb5 and Ndufa11 and Ndufs4 and mt-Nd2 and Ndufb7 and Ndufa2 and Ndufa8 and Ndufb2 and Ndufv3 and Ndufab1 and mt-Nd1 and mt-Nd5 and Ndufv2

31. Inorganic diphosphatase (PPA_EXP_1), EC 3.6.1.1
   Water + Diphosphate → Proton + 2 Orthophosphate  (cytoplasm)
   Genes: Ppa1

32. Inorganic diphosphatase (PPA_EXP_2), EC 3.6.1.1
   Water + Diphosphate → Proton + 2 Orthophosphate  (cytoplasm)
   Genes: Lhpp

33. Inorganic diphosphatase (PPAm), EC 3.6.1.1
   Water + Diphosphate → Proton + 2 Orthophosphate  (mitochondrion)
   Genes: Ppa2

34. Sn-Glycerol-3-Phosphate: (Acceptor) 2-Oxidoreductase (r0205)
   Glycerol 3-Phosphate [cytoplasm] + Ubiquinone-10 [mitochondrion] → Dihydroxyacetone Phosphate [cytoplasm] + Ubiquinol-10 [mitochondrion]
   Genes: Gpd2

35. CYOOm2i (CYOOm2i_EXP_1)
   4 Ferrocytochrome C [mitochondrion] + 8 Proton [mitochondrion] + Oxygen [mitochondrion] → 4 Ferricytochrome C [mitochondrion] + 2 Water [mitochondrion] + 4 Proton [inner mitochondrial compartment]
   Genes: Uqcrc1 and Uqcrh and mt-Cytb and Uqcr11 and Uqcr10 and Uqcrc2 and Cyc1 and Uqcrfs1 and Uqcrq and Uqcrb and Cox6a1 and Cox7a2 and Cox6b1 and Cox7c and Cox4i1 and Cox7b and Cox5b and Cox6a2 and Cox6c and Cox7b2 and Cox8a and Cox5a and Cox8c

36. CYOR u10mi (CYOR_u10mi_EXP_1)
   2 Ferricytochrome C [mitochondrion] + 2 Proton [mitochondrion] + Ubiquinol-10 [mitochondrion] → 2 Ferrocytochrome C [mitochondrion] + 4 Proton [inner mitochondrial compartment] + Ubiquinone-10 [mitochondrion]
   Genes: Uqcrc1 and Uqcrh and mt-Cytb and Uqcr10 and Uqcr11 and Uqcrc2 and Uqcrfs1 and Cyc1 and Uqcrq and Uqcrb

37. CYOOm2i (CYOOm2i_EXP_2)
   4 Ferrocytochrome C [mitochondrion] + 8 Proton [mitochondrion] + Oxygen [mitochondrion] → 4 Ferricytochrome C [mitochondrion] + 2 Water [mitochondrion] + 4 Proton [inner mitochondrial compartment]
   Genes: Uqcrc1 and Uqcrh and Uqcr10 and Uqcr11 and mt-Cytb and Uqcrc2 and Uqcrfs1 and Cyc1 and Uqcrq and Uqcrb and Cox6a1 and Cox7a2 and Cox6b1 and Cox7c and Cox4i1 and Cox7b and Cox5b and Cox6a2 and Cox6c and Cox7b2 and Cox8a and Cox5a and Cox8c

38. CYOR u10mi (CYOR_u10mi_EXP_2)
   2 Ferricytochrome C [mitochondrion] + 2 Proton [mitochondrion] + Ubiquinol-10 [mitochondrion] → 2 Ferrocytochrome C [mitochondrion] + 4 Proton [inner mitochondrial compartment] + Ubiquinone-10 [mitochondrion]
   Genes: Uqcrc1 and Uqcrh and mt-Cytb and Uqcr10 and Uqcr11 and Uqcrc2 and Cyc1 and Uqcrfs1 and Uqcrq and Uqcrb

39. CYOOm3i
   4 Ferrocytochrome C [mitochondrion] + 7.92 Proton [mitochondrion] + Oxygen [mitochondrion] → 4 Ferricytochrome C [mitochondrion] + 1.96 Water [mitochondrion] + 4 Proton [inner mitochondrial compartment] + 0.02 Superoxide [mitochondrion]
   Genes: Cox8a and Cox7a2 and Cox5b and Cox4i1 and Cox8c and Cox7a2l and Cox7c and mt-Co1 and Cox7b and Cox6a2 and Cox6c and mt-Co2 and Cox5a and Cox6b2 and mt-Co3 and Cox7b2 and Cox7a1 and Cox6b1 and Cox4i2 and Cox6a1